A KEGG organism pathway
Organism: Neisseria mucosa FDAARGOS_260 (Prokaryotes > Bacteria > Betaproteobacteria > Neisseria) (part 1 of 2)
Projected from a reference pathway through KEGG orthologs, so not all of it need apply to this organism.

## Reaction sequence 1
1. Pyruvate <=> (S)-2-Acetolactate. (S)-2-Acetolactate + CO2 <=> 2 Pyruvate (R00226, EC 2.2.1.6). Catalysed by acetolactate synthase I/II/III large subunit: ilvB (A6J88_01095); acetolactate synthase I/III small subunit: A6J88_01100.
2. (S)-2-Acetolactate <=> 3-Hydroxy-3-methyl-2-oxobutanoic acid (R05071, EC 1.1.1.86). Catalysed by ketol-acid reductoisomerase: A6J88_01110.
3. 3-Hydroxy-3-methyl-2-oxobutanoic acid <=> (R)-2,3-Dihydroxy-3-methylbutanoate. (R)-2,3-Dihydroxy-3-methylbutanoate + NADP+ <=> 3-Hydroxy-3-methyl-2-oxobutanoic acid + NADPH + H+ (R04440, EC 1.1.1.86). Catalysed by ketol-acid reductoisomerase: A6J88_01110.
  Alternative to steps 2-3: (S)-2-Acetolactate => (R)-2,3-Dihydroxy-3-methylbutanoate. (R)-2,3-Dihydroxy-3-methylbutanoate + NADP+ <=> (S)-2-Acetolactate + NADPH + H+ (R04439, EC 1.1.1.86). Catalysed by ketol-acid reductoisomerase: A6J88_01110.
4. (R)-2,3-Dihydroxy-3-methylbutanoate <=> 3-Methyl-2-oxobutanoic acid. (R)-2,3-Dihydroxy-3-methylbutanoate <=> 3-Methyl-2-oxobutanoic acid + H2O (R04441, EC 4.2.1.9). Catalysed by dihydroxy-acid dehydratase: A6J88_08395.
5. 3-Methyl-2-oxobutanoic acid <=> L-Valine. L-Valine + 2-Oxoglutarate <=> 3-Methyl-2-oxobutanoic acid + L-Glutamate (R01214, EC 2.6.1.42). Catalysed by branched-chain amino acid aminotransferase: A6J88_05930.
6. New starting compound: 2-Oxobutanoate <=> (S)-2-Aceto-2-hydroxybutanoate. Pyruvate + 2-Oxobutanoate <=> (S)-2-Aceto-2-hydroxybutanoate + CO2 (R08648, EC 2.2.1.6). Catalysed by acetolactate synthase I/II/III large subunit: ilvB; acetolactate synthase I/III small subunit: A6J88_01100.
7. (S)-2-Aceto-2-hydroxybutanoate <=> (R)-3-Hydroxy-3-methyl-2-oxopentanoate (R05069, EC 1.1.1.86). Catalysed by ketol-acid reductoisomerase: A6J88_01110.
8. (R)-3-Hydroxy-3-methyl-2-oxopentanoate <=> (R)-2,3-Dihydroxy-3-methylpentanoate. (R)-2,3-Dihydroxy-3-methylpentanoate + NADP+ <=> (R)-3-Hydroxy-3-methyl-2-oxopentanoate + NADPH + H+ (R05068, EC 1.1.1.86). Catalysed by ketol-acid reductoisomerase: A6J88_01110.
9. (R)-2,3-Dihydroxy-3-methylpentanoate <=> (S)-3-Methyl-2-oxopentanoic acid. (R)-2,3-Dihydroxy-3-methylpentanoate <=> (S)-3-Methyl-2-oxopentanoic acid + H2O (R05070, EC 4.2.1.9). Catalysed by dihydroxy-acid dehydratase: A6J88_08395.
10. (S)-3-Methyl-2-oxopentanoic acid <=> L-Isoleucine. L-Isoleucine + 2-Oxoglutarate <=> (S)-3-Methyl-2-oxopentanoic acid + L-Glutamate (R02199, EC 2.6.1.42). Catalysed by branched-chain amino acid aminotransferase: A6J88_05930.

## Reaction sequence 2
1. L-Glutamate <=> L-Glutamyl-tRNA(Glu). tRNA(Glu) + L-Glutamate + ATP <=> L-Glutamyl-tRNA(Glu) + Diphosphate + AMP (R05578, EC 6.1.1.17). Catalysed by glutamyl-tRNA synthetase: A6J88_03160.
2. L-Glutamyl-tRNA(Glu) <=> (S)-4-Amino-5-oxopentanoate. L-Glutamyl-tRNA(Glu) + NADPH + H+ <=> (S)-4-Amino-5-oxopentanoate + tRNA(Glu) + NADP+ (R04109, EC 1.2.1.70). Catalysed by glutamyl-tRNA reductase: A6J88_08730.
3. (S)-4-Amino-5-oxopentanoate <=> 5-Aminolevulinate. 5-Aminolevulinate <=> (S)-4-Amino-5-oxopentanoate (R02272, EC 5.4.3.8). Catalysed by glutamate-1-semialdehyde 2,1-aminomutase: hemL (A6J88_01715).
4. 5-Aminolevulinate <=> Porphobilinogen. 2 5-Aminolevulinate <=> Porphobilinogen + 2 H2O (R00036, EC 4.2.1.24). Catalysed by porphobilinogen synthase: A6J88_08350.
5. Porphobilinogen <=> Hydroxymethylbilane. 4 Porphobilinogen + H2O <=> Hydroxymethylbilane + 4 Ammonia (R00084, EC 2.5.1.61). Catalysed by hydroxymethylbilane synthase: A6J88_00565.
6. Hydroxymethylbilane <=> Uroporphyrinogen III. Hydroxymethylbilane <=> Uroporphyrinogen III + H2O (R03165, EC 4.2.1.75). Catalysed by uroporphyrinogen-III synthase: A6J88_12085.
7. Uroporphyrinogen III <=> Coproporphyrinogen III. Uroporphyrinogen III <=> Coproporphyrinogen III + 4 CO2 (R03197, EC 4.1.1.37). Catalysed by uroporphyrinogen decarboxylase: A6J88_12065.
8. Coproporphyrinogen III <=> Protoporphyrinogen IX. Coproporphyrinogen III + Oxygen <=> Protoporphyrinogen IX + 2 CO2 + 2 H2O (R03220, EC 1.3.3.3). Catalysed by coproporphyrinogen III oxidase: A6J88_11875. Alternatively: Coproporphyrinogen III + 2 S-Adenosyl-L-methionine <=> Protoporphyrinogen IX + 2 CO2 + 2 L-Methionine + 2 5'-Deoxyadenosine (R06895, EC 1.3.98.3). Catalysed by oxygen-independent coproporphyrinogen III oxidase: hemN (A6J88_13145).
9. Protoporphyrinogen IX => Protoporphyrin. Protoporphyrinogen IX + 3 Acceptor <=> Protoporphyrin + 3 Reduced acceptor (R12605, EC 1.3.99.-). Catalysed by protoporphyrinogen IX oxidase: A6J88_03315.
10. Protoporphyrin <=> Heme. Protoporphyrin + Fe2+ <=> Heme + 2 H+ (R00310, EC 4.98.1.1). Catalysed by protoporphyrin/coproporphyrin ferrochelatase: A6J88_06550.

## Reaction sequence 3 (genes listed for only part of it)
1. 5-Phospho-alpha-D-ribose 1-diphosphate <=> 1-(5-Phospho-D-ribosyl)-ATP. 1-(5-Phospho-D-ribosyl)-ATP + Diphosphate <=> ATP + 5-Phospho-alpha-D-ribose 1-diphosphate (R01071, EC 2.4.2.17). Catalysed by ATP phosphoribosyltransferase: A6J88_06990; ATP phosphoribosyltransferase regulatory subunit: A6J88_09625.
2. 1-(5-Phospho-D-ribosyl)-ATP <=> Phosphoribosyl-AMP. 1-(5-Phospho-D-ribosyl)-ATP + H2O <=> Phosphoribosyl-AMP + Diphosphate (R04035, EC 3.6.1.31). Catalysed by phosphoribosyl-ATP pyrophosphohydrolase: A6J88_13220.
3. Phosphoribosyl-AMP <=> 5-(5-Phospho-D-ribosylaminoformimino)-1-(5-phosphoribosyl)-imidazole-4-carboxamide. Phosphoribosyl-AMP + H2O <=> 5-(5-Phospho-D-ribosylaminoformimino)-1-(5-phosphoribosyl)-imidazole-4-carboxamide (R04037, EC 3.5.4.19). Catalysed by phosphoribosyl-AMP cyclohydrolase: A6J88_13225.
4. 5-(5-Phospho-D-ribosylaminoformimino)-1-(5-phosphoribosyl)-imidazole-4-carboxamide <=> N-(5'-Phospho-D-1'-ribulosylformimino)-5-amino-1-(5''-phospho-D-ribosyl)-4-imidazolecarboxamide (R04640, EC 5.3.1.16). Catalysed by phosphoribosylformimino-5-aminoimidazole carboxamide ribotide isomerase: A6J88_13240.
5. N-(5'-Phospho-D-1'-ribulosylformimino)-5-amino-1-(5''-phospho-D-ribosyl)-4-imidazolecarboxamide <=> D-erythro-1-(Imidazol-4-yl)glycerol 3-phosphate. N-(5'-Phospho-D-1'-ribulosylformimino)-5-amino-1-(5''-phospho-D-ribosyl)-4-imidazolecarboxamide + L-Glutamine <=> D-erythro-1-(Imidazol-4-yl)glycerol 3-phosphate + 1-(5'-Phosphoribosyl)-5-amino-4-imidazolecarboxamide + L-Glutamate (R04558, EC 4.3.2.10). Catalysed by imidazole glycerol-phosphate synthase subunit HisF: A6J88_13230; imidazole glycerol-phosphate synthase subunit HisH: A6J88_13245.
6. D-erythro-1-(Imidazol-4-yl)glycerol 3-phosphate <=> 3-(Imidazol-4-yl)-2-oxopropyl phosphate. D-erythro-1-(Imidazol-4-yl)glycerol 3-phosphate <=> 3-(Imidazol-4-yl)-2-oxopropyl phosphate + H2O (R03457, EC 4.2.1.19). Catalysed by imidazoleglycerol-phosphate dehydratase: A6J88_01005.
7. 3-(Imidazol-4-yl)-2-oxopropyl phosphate <=> L-Histidinol phosphate. L-Histidinol phosphate + 2-Oxoglutarate <=> 3-(Imidazol-4-yl)-2-oxopropyl phosphate + L-Glutamate (R03243, EC 2.6.1.9). Catalysed by histidinol-phosphate aminotransferase: A6J88_01010.
8. L-Histidinol phosphate <=> L-Histidinol. Reaction R03013. No gene is listed for this step.
9. L-Histidinol <=> L-Histidinal. L-Histidinol + NAD+ <=> L-Histidinal + NADH + H+ (R03012, EC 1.1.1.23). Catalysed by histidinol dehydrogenase: hisD (A6J88_06980).
10. L-Histidinal <=> L-Histidine. L-Histidinal + H2O + NAD+ <=> L-Histidine + NADH + H+ (R01163, EC 1.1.1.23). Catalysed by histidinol dehydrogenase: hisD.

## Reaction sequence 4
1. L-Glutamyl-tRNA(Glu) <=> (S)-4-Amino-5-oxopentanoate. Reaction R04109 (A6J88_08730), as in step 2 of reaction sequence 2.
2. (S)-4-Amino-5-oxopentanoate <=> 5-Aminolevulinate. Reaction R02272 (hemL), as in step 3 of reaction sequence 2.
3. 5-Aminolevulinate <=> Porphobilinogen. Reaction R00036 (A6J88_08350), as in step 4 of reaction sequence 2.
4. Porphobilinogen <=> Hydroxymethylbilane. Reaction R00084 (A6J88_00565), as in step 5 of reaction sequence 2.
5. Hydroxymethylbilane <=> Uroporphyrinogen III. Reaction R03165 (A6J88_12085), as in step 6 of reaction sequence 2.
6. Uroporphyrinogen III <=> Precorrin 2. 2 S-Adenosyl-L-methionine + Uroporphyrinogen III <=> 2 S-Adenosyl-L-homocysteine + Precorrin 2 (R03194, EC 2.1.1.107). Catalysed by uroporphyrin-III C-methyltransferase / precorrin-2 dehydrogenase / sirohydrochlorin ferrochelatase: cobA (A6J88_11445); uroporphyrin-III C-methyltransferase: A6J88_12080.
7. Precorrin 2 <=> Sirohydrochlorin. Precorrin 2 + NAD+ <=> Sirohydrochlorin + NADH + H+ (R03947, EC 1.3.1.76). Catalysed by uroporphyrin-III C-methyltransferase / precorrin-2 dehydrogenase / sirohydrochlorin ferrochelatase: cobA.
8. Sirohydrochlorin <=> Siroheme. Siroheme + 2 H+ <=> Fe2+ + Sirohydrochlorin (R02864, EC 4.99.1.4). Catalysed by uroporphyrin-III C-methyltransferase / precorrin-2 dehydrogenase / sirohydrochlorin ferrochelatase: cobA.

## Reaction sequence 5
1. Chorismate <=> 4-Hydroxybenzoate. 4-Hydroxybenzoate + Pyruvate <=> Chorismate (R01302, EC 4.1.3.40). Catalysed by chorismate lyase: A6J88_00155.
2. 4-Hydroxybenzoate + all-trans-Polyprenyl diphosphate <=> 4-Hydroxy-3-polyprenylbenzoate. all-trans-Polyprenyl diphosphate + 4-Hydroxybenzoate <=> 4-Hydroxy-3-polyprenylbenzoate + Diphosphate (R05000, EC 2.5.1.39). Catalysed by 4-hydroxybenzoate polyprenyltransferase: A6J88_12975.
3. 4-Hydroxy-3-polyprenylbenzoate <=> 2-Polyprenylphenol. 2-Polyprenylphenol + CO2 <=> 4-Hydroxy-3-polyprenylbenzoate (R04985, EC 4.1.1.98). Catalysed by 4-hydroxy-3-polyprenylbenzoate decarboxylase: A6J88_06160; flavin prenyltransferase: A6J88_00295.
4. 2-Polyprenylphenol <=> 2-Polyprenyl-6-hydroxyphenol. 2-Polyprenylphenol + Prephenate + Acceptor <=> 2-Polyprenyl-6-hydroxyphenol + Phenylpyruvate + CO2 + Reduced acceptor (R13439, EC 1.97.1.15). Catalysed by 2-(all-trans-polyprenyl)phenol 6-hydroxylase (prephenate) UbiU: A6J88_11530; 2-(all-trans-polyprenyl)phenol 6-hydroxylase (prephenate) UbiV: A6J88_11535.
5. 2-Polyprenyl-6-hydroxyphenol <=> 2-Polyprenyl-6-methoxyphenol. 2-Polyprenyl-6-hydroxyphenol + S-Adenosyl-L-methionine <=> 2-Polyprenyl-6-methoxyphenol + S-Adenosyl-L-homocysteine (R08769, EC 2.1.1.222). Catalysed by 2-polyprenyl-6-hydroxyphenyl methylase / 3-demethylubiquinone-9 3-methyltransferase: A6J88_04270.
6. 2-Polyprenyl-6-methoxyphenol <=> 2-Methoxy-6-all-trans-polyprenyl-1,4-benzoquinol. 2-Polyprenyl-6-methoxyphenol + Prephenate + Acceptor <=> 2-Methoxy-6-all-trans-polyprenyl-1,4-benzoquinol + Phenylpyruvate + CO2 + Reduced acceptor (R13440, EC 1.97.1.15). Catalysed by 2-(all-trans-polyprenyl)phenol 6-hydroxylase (prephenate) UbiU: A6J88_11530; 2-(all-trans-polyprenyl)phenol 6-hydroxylase (prephenate) UbiV: A6J88_11535.
7. 2-Methoxy-6-all-trans-polyprenyl-1,4-benzoquinol <=> 5-Methoxy-2-methyl-3-(all-trans-polyprenyl)benzene-1,4-diol. S-Adenosyl-L-methionine + 2-Methoxy-6-all-trans-polyprenyl-1,4-benzoquinol <=> S-Adenosyl-L-homocysteine + 5-Methoxy-2-methyl-3-(all-trans-polyprenyl)benzene-1,4-diol (R09737, EC 2.1.1.201). Catalysed by demethylmenaquinone methyltransferase / 2-methoxy-6-polyprenyl-1,4-benzoquinol methylase: A6J88_10195.
8. 5-Methoxy-2-methyl-3-(all-trans-polyprenyl)benzene-1,4-diol <=> 3-Demethylubiquinol. 5-Methoxy-2-methyl-3-(all-trans-polyprenyl)benzene-1,4-diol + Prephenate + Acceptor <=> 3-Demethylubiquinol + Phenylpyruvate + CO2 + Reduced acceptor (R13441, EC 1.97.1.15). Catalysed by 2-(all-trans-polyprenyl)phenol 6-hydroxylase (prephenate) UbiU: A6J88_11530; 2-(all-trans-polyprenyl)phenol 6-hydroxylase (prephenate) UbiV: A6J88_11535.
9. 3-Demethylubiquinol <=> Ubiquinol. S-Adenosyl-L-methionine + 3-Demethylubiquinol <=> S-Adenosyl-L-homocysteine + Ubiquinol (R12657, EC 2.1.1.64). Catalysed by 2-polyprenyl-6-hydroxyphenyl methylase / 3-demethylubiquinone-9 3-methyltransferase: A6J88_04270.

## Reaction sequence 6
1. Phosphoenolpyruvate + D-Erythrose 4-phosphate <=> 2-Dehydro-3-deoxy-D-arabino-heptonate 7-phosphate. Phosphoenolpyruvate + D-Erythrose 4-phosphate + H2O <=> 2-Dehydro-3-deoxy-D-arabino-heptonate 7-phosphate + Orthophosphate (R01826, EC 2.5.1.54). Catalysed by 3-deoxy-7-phosphoheptulonate synthase: A6J88_05685; 3-deoxy-7-phosphoheptulonate synthase: A6J88_06890.
2. 2-Dehydro-3-deoxy-D-arabino-heptonate 7-phosphate <=> 3-Dehydroquinate. 2-Dehydro-3-deoxy-D-arabino-heptonate 7-phosphate <=> 3-Dehydroquinate + Orthophosphate (R03083, EC 4.2.3.4). Catalysed by 3-dehydroquinate synthase: A6J88_04940.
3. 3-Dehydroquinate <=> 3-Dehydroshikimate. 3-Dehydroquinate <=> 3-Dehydroshikimate + H2O (R03084, EC 4.2.1.10). Catalysed by 3-dehydroquinate dehydratase I: A6J88_08075.
4. 3-Dehydroshikimate <=> Shikimate. Shikimate + NADP+ <=> 3-Dehydroshikimate + NADPH + H+ (R02413, EC 1.1.1.25). Catalysed by shikimate dehydrogenase: A6J88_13765.
5. Shikimate <=> Shikimate 3-phosphate. ATP + Shikimate <=> ADP + Shikimate 3-phosphate (R02412, EC 2.7.1.71). Catalysed by shikimate kinase: A6J88_04935.
6. Shikimate 3-phosphate <=> 5-O-(1-Carboxyvinyl)-3-phosphoshikimate. Phosphoenolpyruvate + Shikimate 3-phosphate <=> Orthophosphate + 5-O-(1-Carboxyvinyl)-3-phosphoshikimate (R03460, EC 2.5.1.19). Catalysed by 3-phosphoshikimate 1-carboxyvinyltransferase: aroA (A6J88_09400).
7. 5-O-(1-Carboxyvinyl)-3-phosphoshikimate <=> Chorismate. 5-O-(1-Carboxyvinyl)-3-phosphoshikimate <=> Chorismate + Orthophosphate (R01714, EC 4.2.3.5). Catalysed by chorismate synthase: aroC (A6J88_12885).

## Reaction sequence 7
1. Chorismate <=> Anthranilate. Chorismate + Ammonia <=> Anthranilate + Pyruvate + H2O (R00985, EC 4.1.3.27). Catalysed by anthranilate synthase component I: A6J88_09405; anthranilate synthase component II: A6J88_10530. Alternatively: Chorismate + L-Glutamine <=> Anthranilate + Pyruvate + L-Glutamate (R00986, EC 4.1.3.27). Catalysed by anthranilate synthase component I: A6J88_09405; anthranilate synthase component II: A6J88_10530.
2. Anthranilate <=> N-(5-Phospho-D-ribosyl)anthranilate. N-(5-Phospho-D-ribosyl)anthranilate + Diphosphate <=> Anthranilate + 5-Phospho-alpha-D-ribose 1-diphosphate (R01073, EC 2.4.2.18). Catalysed by anthranilate phosphoribosyltransferase: trpD (A6J88_10525).
3. N-(5-Phospho-D-ribosyl)anthranilate <=> 1-(2-Carboxyphenylamino)-1-deoxy-D-ribulose 5-phosphate (R03509, EC 5.3.1.24). Catalysed by phosphoribosylanthranilate isomerase: A6J88_00125.
4. 1-(2-Carboxyphenylamino)-1-deoxy-D-ribulose 5-phosphate <=> Indoleglycerol phosphate. 1-(2-Carboxyphenylamino)-1-deoxy-D-ribulose 5-phosphate <=> Indoleglycerol phosphate + CO2 + H2O (R03508, EC 4.1.1.48). Catalysed by indole-3-glycerol phosphate synthase: A6J88_02455.
5. Indoleglycerol phosphate <=> L-Tryptophan. L-Serine + Indoleglycerol phosphate <=> L-Tryptophan + D-Glyceraldehyde 3-phosphate + H2O (R02722, EC 4.2.1.20). Catalysed by tryptophan synthase alpha chain: A6J88_07065; tryptophan synthase beta chain: trpB (A6J88_13665).

## Reaction sequence 8
1. L-Aspartate <=> 4-Phospho-L-aspartate. ATP + L-Aspartate <=> ADP + 4-Phospho-L-aspartate (R00480, EC 2.7.2.4). Catalysed by aspartate kinase: A6J88_07615.
2. 4-Phospho-L-aspartate <=> L-Aspartate 4-semialdehyde. L-Aspartate 4-semialdehyde + Orthophosphate + NADP+ <=> 4-Phospho-L-aspartate + NADPH + H+ (R02291, EC 1.2.1.11). Catalysed by aspartate-semialdehyde dehydrogenase: asd (A6J88_01245).
3. L-Aspartate 4-semialdehyde <=> L-Homoserine. L-Homoserine + NAD+ <=> L-Aspartate 4-semialdehyde + NADH + H+ (R01773, EC 1.1.1.3). Catalysed by homoserine dehydrogenase: A6J88_11890. Alternatively: L-Homoserine + NADP+ <=> L-Aspartate 4-semialdehyde + NADPH + H+ (R01775, EC 1.1.1.3). Catalysed by homoserine dehydrogenase: A6J88_11890.
4. L-Homoserine <=> O-Phospho-L-homoserine. ATP + L-Homoserine <=> ADP + O-Phospho-L-homoserine (R01771, EC 2.7.1.39). Catalysed by homoserine kinase type II: thrB (A6J88_06725).
5. O-Phospho-L-homoserine <=> L-Threonine. O-Phospho-L-homoserine + H2O <=> L-Threonine + Orthophosphate (R01466, EC 4.2.3.1). Catalysed by threonine synthase: A6J88_11810.

## Reaction sequence 9
1. 3-Methyl-2-oxobutanoic acid + Acetyl-CoA <=> alpha-Isopropylmalate. alpha-Isopropylmalate + CoA <=> Acetyl-CoA + 3-Methyl-2-oxobutanoic acid + H2O (R01213, EC 2.3.3.13). Catalysed by 2-isopropylmalate synthase: A6J88_09755.
2. alpha-Isopropylmalate <=> (2R,3S)-3-Isopropylmalate. alpha-Isopropylmalate <=> 2-Isopropylmaleate + H2O (R03968, EC 4.2.1.33). Catalysed by 3-isopropylmalate/(R)-2-methylmalate dehydratase large subunit: leuC (A6J88_11595); 3-isopropylmalate/(R)-2-methylmalate dehydratase small subunit: leuD (A6J88_11615). Then: (2R,3S)-3-Isopropylmalate <=> 2-Isopropylmaleate + H2O (R04001, EC 4.2.1.33). Catalysed by 3-isopropylmalate/(R)-2-methylmalate dehydratase large subunit: leuC; 3-isopropylmalate/(R)-2-methylmalate dehydratase small subunit: leuD.
3. (2R,3S)-3-Isopropylmalate => 4-Methyl-2-oxopentanoate. (2R,3S)-3-Isopropylmalate + NAD+ <=> (2S)-2-Isopropyl-3-oxosuccinate + NADH + H+ (R04426, EC 1.1.1.85). Catalysed by 3-isopropylmalate dehydrogenase: leuB (A6J88_11635). Then: 4-Methyl-2-oxopentanoate + CO2 <=> (2S)-2-Isopropyl-3-oxosuccinate (R01652). Non-enzymatic.

## Reaction sequence 10
1. D-Glucose 1-phosphate <=> dTDP-glucose. dTTP + D-Glucose 1-phosphate <=> Diphosphate + dTDP-glucose (R02328, EC 2.7.7.24). Catalysed by glucose-1-phosphate thymidylyltransferase: rfbA (A6J88_01390).
2. dTDP-glucose <=> dTDP-4-oxo-6-deoxy-D-glucose. dTDP-glucose <=> dTDP-4-oxo-6-deoxy-D-glucose + H2O (R06513, EC 4.2.1.46). Catalysed by dTDP-glucose 4,6-dehydratase: rfbB (A6J88_01385).
3. dTDP-4-oxo-6-deoxy-D-glucose <=> dTDP-4-dehydro-beta-L-rhamnose (R06514, EC 5.1.3.13). Catalysed by dTDP-4-dehydrorhamnose 3,5-epimerase: rfbC (A6J88_13320).
4. dTDP-4-dehydro-beta-L-rhamnose <=> dTDP-L-rhamnose. dTDP-L-rhamnose + NADP+ <=> dTDP-4-dehydro-beta-L-rhamnose + NADPH + H+ (R02777, EC 1.1.1.133). Catalysed by dTDP-4-dehydrorhamnose reductase: rfbD (A6J88_11985).

## Reaction sequence 11
1. Chorismate <=> Prephenate (R01715, EC 5.4.99.5). Catalysed by chorismate mutase / prephenate dehydratase: A6J88_13390.
2. Prephenate <=> Phenylpyruvate. Prephenate <=> Phenylpyruvate + H2O + CO2 (R01373, EC 4.2.1.51). Catalysed by chorismate mutase / prephenate dehydratase: A6J88_13390.
3. Phenylpyruvate <=> L-Phenylalanine. L-Phenylalanine + 2-Oxoglutarate <=> Phenylpyruvate + L-Glutamate (R00694, EC 2.6.1.1, 2.6.1.57, 2.6.1.9). Catalysed by aspartate aminotransferase: A6J88_01530; histidinol-phosphate aminotransferase: A6J88_01010; aromatic-amino-acid transaminase: A6J88_06310.

## Reaction sequence 12
1. L-Serine <=> O-Acetyl-L-serine. L-Serine + Acetyl-CoA <=> O-Acetyl-L-serine + CoA (R00586, EC 2.3.1.30). Catalysed by serine O-acetyltransferase: cysE (A6J88_01160).
2. O-Acetyl-L-serine + Hydrogen sulfide <=> L-Cysteine. O-Acetyl-L-serine + Hydrogen sulfide <=> L-Cysteine + Acetate (R00897, EC 2.5.1.47). Catalysed by cysteine synthase: cysK (A6J88_12630).

## Reaction sequence 13 (genes listed for only part of it)
1. GTP <=> 2,5-Diamino-6-(5-phospho-D-ribosylamino)pyrimidin-4(3H)-one. GTP + 4 H2O <=> Formate + 2,5-Diamino-6-(5-phospho-D-ribosylamino)pyrimidin-4(3H)-one + 2 Orthophosphate (R00425, EC 3.5.4.25). Catalysed by GTP cyclohydrolase II: ribA (A6J88_07530); 3,4-dihydroxy 2-butanone 4-phosphate synthase / GTP cyclohydrolase II: ribB (A6J88_11785).
2. 2,5-Diamino-6-(5-phospho-D-ribosylamino)pyrimidin-4(3H)-one <=> 5-Amino-6-(5'-phosphoribosylamino)uracil. 2,5-Diamino-6-(5-phospho-D-ribosylamino)pyrimidin-4(3H)-one + H2O <=> 5-Amino-6-(5'-phosphoribosylamino)uracil + Ammonia (R03459, EC 3.5.4.26). Catalysed by diaminohydroxyphosphoribosylaminopyrimidine deaminase / 5-amino-6-(5-phosphoribosylamino)uracil reductase: ribD (A6J88_05880).
3. 5-Amino-6-(5'-phosphoribosylamino)uracil <=> 5-Amino-6-(5'-phospho-D-ribitylamino)uracil. 5-Amino-6-(5'-phospho-D-ribitylamino)uracil + NADP+ <=> 5-Amino-6-(5'-phosphoribosylamino)uracil + NADPH + H+ (R03458, EC 1.1.1.193). Catalysed by diaminohydroxyphosphoribosylaminopyrimidine deaminase / 5-amino-6-(5-phosphoribosylamino)uracil reductase: ribD.
4. 5-Amino-6-(5'-phospho-D-ribitylamino)uracil <=> 5-Amino-6-(1-D-ribitylamino)uracil. Reaction R07280. No gene is listed for this step.
5. New starting compound: D-Ribulose 5-phosphate <=> L-3,4-Dihydroxybutan-2-one 4-phosphate. D-Ribulose 5-phosphate <=> L-3,4-Dihydroxybutan-2-one 4-phosphate + Formate (R07281, EC 4.1.99.12). Catalysed by 3,4-dihydroxy 2-butanone 4-phosphate synthase / GTP cyclohydrolase II: ribB.
6. 5-Amino-6-(1-D-ribitylamino)uracil + L-3,4-Dihydroxybutan-2-one 4-phosphate <=> 6,7-Dimethyl-8-(D-ribityl)lumazine. 5-Amino-6-(1-D-ribitylamino)uracil + L-3,4-Dihydroxybutan-2-one 4-phosphate <=> 6,7-Dimethyl-8-(D-ribityl)lumazine + 2 H2O + Orthophosphate (R04457, EC 2.5.1.78). Catalysed by 6,7-dimethyl-8-ribityllumazine synthase: A6J88_06700.
7. 6,7-Dimethyl-8-(D-ribityl)lumazine <=> Riboflavin. 2 6,7-Dimethyl-8-(D-ribityl)lumazine <=> Riboflavin + 5-Amino-6-(1-D-ribitylamino)uracil (R00066, EC 2.5.1.9). Catalysed by riboflavin synthase: A6J88_09460.
8. Riboflavin <=> FMN. ATP + Riboflavin <=> ADP + FMN (R00549, EC 2.7.1.26). Catalysed by riboflavin kinase / FMN adenylyltransferase: A6J88_05745.
9. FMN <=> FAD. ATP + FMN <=> Diphosphate + FAD (R00161, EC 2.7.7.2). Catalysed by riboflavin kinase / FMN adenylyltransferase: A6J88_05745.

## Reaction sequence 14 (genes listed for only part of it)
1. D-Glyceraldehyde 3-phosphate + Pyruvate <=> 1-Deoxy-D-xylulose 5-phosphate. Pyruvate + D-Glyceraldehyde 3-phosphate <=> 1-Deoxy-D-xylulose 5-phosphate + CO2 (R05636, EC 2.2.1.7). Catalysed by 1-deoxy-D-xylulose-5-phosphate synthase: A6J88_05970.
2. 1-Deoxy-D-xylulose 5-phosphate <=> 2-C-Methyl-D-erythritol 4-phosphate. 2-C-Methyl-D-erythritol 4-phosphate + NADP+ <=> 1-Deoxy-D-xylulose 5-phosphate + NADPH + H+ (R05688, EC 1.1.1.267). Catalysed by 1-deoxy-D-xylulose-5-phosphate reductoisomerase: A6J88_02655.
3. 2-C-Methyl-D-erythritol 4-phosphate <=> 4-(Cytidine 5'-diphospho)-2-C-methyl-D-erythritol. 2-C-Methyl-D-erythritol 4-phosphate + CTP <=> 4-(Cytidine 5'-diphospho)-2-C-methyl-D-erythritol + Diphosphate (R05633, EC 2.7.7.60). Catalysed by 2-C-methyl-D-erythritol 4-phosphate cytidylyltransferase: A6J88_08255.
4. 4-(Cytidine 5'-diphospho)-2-C-methyl-D-erythritol <=> 2-Phospho-4-(cytidine 5'-diphospho)-2-C-methyl-D-erythritol. 4-(Cytidine 5'-diphospho)-2-C-methyl-D-erythritol + ATP <=> 2-Phospho-4-(cytidine 5'-diphospho)-2-C-methyl-D-erythritol + ADP (R05634, EC 2.7.1.148). Catalysed by 4-diphosphocytidyl-2-C-methyl-D-erythritol kinase: A6J88_13005.
5. 2-Phospho-4-(cytidine 5'-diphospho)-2-C-methyl-D-erythritol <=> 2-C-Methyl-D-erythritol 2,4-cyclodiphosphate. 2-Phospho-4-(cytidine 5'-diphospho)-2-C-methyl-D-erythritol <=> 2-C-Methyl-D-erythritol 2,4-cyclodiphosphate + CMP (R05637, EC 4.6.1.12). Catalysed by 2-C-methyl-D-erythritol 2,4-cyclodiphosphate synthase: A6J88_08400.
6. 2-C-Methyl-D-erythritol 2,4-cyclodiphosphate <=> 1-Hydroxy-2-methyl-2-butenyl 4-diphosphate. 2-C-Methyl-D-erythritol 2,4-cyclodiphosphate + 2 Reduced ferredoxin <=> 1-Hydroxy-2-methyl-2-butenyl 4-diphosphate + H2O + 2 Oxidized ferredoxin (R08689, EC 1.17.7.1). Catalysed by (E)-4-hydroxy-3-methylbut-2-enyl-diphosphate synthase: ispG (A6J88_07695). Alternatively: 1-Hydroxy-2-methyl-2-butenyl 4-diphosphate + H2O + Oxidized flavodoxin <=> 2-C-Methyl-D-erythritol 2,4-cyclodiphosphate + Reduced flavodoxin (R10859, EC 1.17.7.3). Catalysed by (E)-4-hydroxy-3-methylbut-2-enyl-diphosphate synthase: ispG.
7. 1-Hydroxy-2-methyl-2-butenyl 4-diphosphate <=> Isopentenyl diphosphate. 1-Hydroxy-2-methyl-2-butenyl 4-diphosphate + 2 Reduced ferredoxin + 2 H+ <=> Isopentenyl diphosphate + 2 Oxidized ferredoxin + H2O (R05884, EC 1.17.7.4). Catalysed by 4-hydroxy-3-methylbut-2-en-1-yl diphosphate reductase: A6J88_05755.
8. Isopentenyl diphosphate <=> Dimethylallyl diphosphate. Reaction R01123. No gene is listed for this step.

## Reaction sequence 15 (genes listed for only part of it)
1. L-Aspartate <=> 4-Phospho-L-aspartate. Reaction R00480 (A6J88_07615), as in step 1 of reaction sequence 8.
2. 4-Phospho-L-aspartate <=> L-Aspartate 4-semialdehyde. Reaction R02291 (asd), as in step 2 of reaction sequence 8.
3. L-Aspartate 4-semialdehyde <=> (2S,4S)-4-Hydroxy-2,3,4,5-tetrahydrodipicolinate. L-Aspartate 4-semialdehyde + Pyruvate <=> (2S,4S)-4-Hydroxy-2,3,4,5-tetrahydrodipicolinate + H2O (R10147, EC 4.3.3.7). Catalysed by 4-hydroxy-tetrahydrodipicolinate synthase: A6J88_07240.
4. (2S,4S)-4-Hydroxy-2,3,4,5-tetrahydrodipicolinate <=> 2,3,4,5-Tetrahydrodipicolinate. 2,3,4,5-Tetrahydrodipicolinate + NAD+ + H2O <=> (2S,4S)-4-Hydroxy-2,3,4,5-tetrahydrodipicolinate + NADH + H+ (R04198, EC 1.17.1.8). Catalysed by 4-hydroxy-tetrahydrodipicolinate reductase: A6J88_02450. Alternatively: 2,3,4,5-Tetrahydrodipicolinate + NADP+ + H2O <=> (2S,4S)-4-Hydroxy-2,3,4,5-tetrahydrodipicolinate + NADPH + H+ (R04199, EC 1.17.1.8). Catalysed by 4-hydroxy-tetrahydrodipicolinate reductase: A6J88_02450.
5. 2,3,4,5-Tetrahydrodipicolinate <=> LL-2,6-Diaminoheptanedioate. Reaction R07613. No gene is listed for this step.
6. LL-2,6-Diaminoheptanedioate <=> meso-2,6-Diaminoheptanedioate (R02735, EC 5.1.1.7). Catalysed by diaminopimelate epimerase: A6J88_12640.
7. meso-2,6-Diaminoheptanedioate <=> L-Lysine. meso-2,6-Diaminoheptanedioate <=> L-Lysine + CO2 (R00451, EC 4.1.1.20). Catalysed by diaminopimelate decarboxylase: lysA (A6J88_13315).

## Reaction sequence 16 (genes listed for only part of it)
1. Ammonia <=> L-Glutamine. ATP + L-Glutamate + Ammonia <=> ADP + Orthophosphate + L-Glutamine (R00253, EC 6.3.1.2). Catalysed by glutamine synthetase: glnA (A6J88_00005).
2. L-Glutamine <=> Carbamoyl phosphate. 2 ATP + L-Glutamine + HCO3- + H2O <=> 2 ADP + Orthophosphate + L-Glutamate + Carbamoyl phosphate (R00575, EC 6.3.5.5). Catalysed by carbamoyl-phosphate synthase large subunit: carB (A6J88_00500), A6J88_04750; carbamoyl-phosphate synthase small subunit: A6J88_00470.
3. Carbamoyl phosphate <=> L-Citrulline. Carbamoyl phosphate + L-Ornithine <=> Orthophosphate + L-Citrulline (R01398, EC 2.1.3.3). Catalysed by ornithine carbamoyltransferase: A6J88_12935.
4. L-Citrulline <=> N-(L-Arginino)succinate. ATP + L-Citrulline + L-Aspartate <=> AMP + Diphosphate + N-(L-Arginino)succinate (R01954, EC 6.3.4.5). Catalysed by argininosuccinate synthase: A6J88_04595.
5. N-(L-Arginino)succinate <=> L-Arginine. N-(L-Arginino)succinate <=> Fumarate + L-Arginine (R01086, EC 4.3.2.1). Catalysed by argininosuccinate lyase: argH (A6J88_07645).
6. L-Arginine <=> CO2 + Ammonia. Reaction R13308. No gene is listed for this step.

## Reaction sequence 17 (genes listed for only part of it)
1. Acetyl-CoA + Oxaloacetate <=> Citrate. Citrate + CoA <=> Acetyl-CoA + H2O + Oxaloacetate (R00351, EC 2.3.3.1, 2.3.3.5). Catalysed by citrate synthase: gltA (A6J88_12585); 2-methylcitrate synthase: A6J88_05095.
2. Citrate <=> cis-Aconitate. Citrate <=> cis-Aconitate + H2O (R01325, EC 4.2.1.3). Catalysed by aconitate hydratase 2 / 2-methylisocitrate dehydratase: acnB (A6J88_06895).
3. cis-Aconitate <=> Isocitrate. Isocitrate <=> cis-Aconitate + H2O (R01900, EC 4.2.1.3). Catalysed by aconitate hydratase 2 / 2-methylisocitrate dehydratase: acnB.
4. Isocitrate <=> Glyoxylate. Reaction R00479. No gene is listed for this step.
5. Acetyl-CoA + Glyoxylate => (S)-Malate. Reaction R00472 or R00473 then R10612. No gene is listed for this step.
6. (S)-Malate <=> Oxaloacetate. (S)-Malate + NAD+ <=> Oxaloacetate + NADH + H+ (R00342, EC 1.1.1.37). Catalysed by malate dehydrogenase: A6J88_11465.

## Reaction sequence 18 (genes listed for only part of it)
1. L-Valine <=> 3-Methyl-2-oxobutanoic acid. Reaction R01214 (A6J88_05930), as in step 5 of reaction sequence 1.
2. 3-Methyl-2-oxobutanoic acid <=> 2-Dehydropantoate. 5,10-Methylenetetrahydrofolate + 3-Methyl-2-oxobutanoic acid + H2O <=> Tetrahydrofolate + 2-Dehydropantoate (R01226, EC 2.1.2.11). Catalysed by 3-methyl-2-oxobutanoate hydroxymethyltransferase: panB (A6J88_10940).
3. 2-Dehydropantoate <=> (R)-Pantoate. Reaction R02472. No gene is listed for this step.
4. New starting compound: L-Aspartate <=> beta-Alanine. L-Aspartate <=> beta-Alanine + CO2 (R00489, EC 4.1.1.11). Catalysed by aspartate 1-decarboxylase: panD (A6J88_00585).
5. (R)-Pantoate + beta-Alanine <=> Pantothenate. ATP + (R)-Pantoate + beta-Alanine <=> AMP + Diphosphate + Pantothenate (R02473, EC 6.3.2.1). Catalysed by pantoate--beta-alanine ligase: A6J88_10930.

## Reaction sequence 19 (genes listed for only part of it)
1. Dimethylallyl diphosphate + Isopentenyl diphosphate <=> Geranyl diphosphate. Dimethylallyl diphosphate + Isopentenyl diphosphate <=> Diphosphate + Geranyl diphosphate (R01658, EC 2.5.1.1). Catalysed by farnesyl diphosphate synthase: A6J88_03535.
2. Geranyl diphosphate + Isopentenyl diphosphate <=> trans,trans-Farnesyl diphosphate. Geranyl diphosphate + Isopentenyl diphosphate <=> Diphosphate + trans,trans-Farnesyl diphosphate (R02003, EC 2.5.1.10). Catalysed by farnesyl diphosphate synthase: A6J88_03535.
3. trans,trans-Farnesyl diphosphate + Isopentenyl diphosphate <=> Geranylgeranyl diphosphate. Reaction R02061. No gene is listed for this step.

## Further reactions
  Geranylgeranyl diphosphate <=> Prephytoene diphosphate. 2 Geranylgeranyl diphosphate <=> Diphosphate + Prephytoene diphosphate (R02065, EC 2.5.1.32). Catalysed by 15-cis-phytoene synthase: hpnD (A6J88_08330).
  Prephytoene diphosphate <=> 15-cis-Phytoene. Prephytoene diphosphate <=> Diphosphate + 15-cis-Phytoene (R04218, EC 2.5.1.32). Catalysed by 15-cis-phytoene synthase: hpnD.
  trans-Anhydromevalonate 5-phosphate <=> Isopentenyl phosphate. trans-Anhydromevalonate 5-phosphate <=> Isopentenyl phosphate + CO2 (R12895, EC 4.1.1.126). Catalysed by flavin prenyltransferase: A6J88_00295.
  2-Phosphoglycolate <=> Glycolate. 2-Phosphoglycolate + H2O <=> Glycolate + Orthophosphate (R01334, EC 3.1.3.18). Catalysed by phosphoglycolate phosphatase: A6J88_04510, A6J88_13605.
  Hydrogen peroxide <=> Oxygen. 2 Hydrogen peroxide <=> Oxygen + 2 H2O (R00009, EC 1.11.1.6). Catalysed by catalase: A6J88_00325.
  Glycine <=> L-Serine. 5,10-Methylenetetrahydrofolate + Glycine + H2O <=> Tetrahydrofolate + L-Serine (R00945, EC 2.1.2.1). Catalysed by glycine hydroxymethyltransferase: glyA (A6J88_11870).
  Hydroxypyruvate <=> D-Glycerate. D-Glycerate + NAD+ <=> Hydroxypyruvate + NADH + H+ (R01388, EC 1.1.1.29). Catalysed by glycerate dehydrogenase: A6J88_03185.
  Glycine <=> Ammonia. Glycine + Tetrahydrofolate + NAD+ <=> 5,10-Methylenetetrahydrofolate + Ammonia + CO2 + NADH + H+ (R01221, EC 1.4.1.27). Catalysed by glycine cleavage system P protein (glycine dehydrogenase): gcvP (A6J88_06490); dihydrolipoyl dehydrogenase: lpdA (A6J88_09450), lpdA (A6J88_12565), A6J88_13640; glycine cleavage system T protein (aminomethyltransferase): gcvT (A6J88_06460); glycine cleavage system H protein: gcvH (A6J88_06470).
  Demethylmenaquinol <=> Menaquinol. Demethylmenaquinol + S-Adenosyl-L-methionine <=> Menaquinol + S-Adenosyl-L-homocysteine (R09736, EC 2.1.1.163). Catalysed by demethylmenaquinone methyltransferase / 2-methoxy-6-polyprenyl-1,4-benzoquinol methylase: A6J88_10195.

This pathway is Biosynthesis of secondary metabolites - Neisseria mucosa FDAARGOS_260.
KEGG pathway nsi01110
Class: Pathway map
